Arginine and proline metabolism in an organism or community that the file does not name
Subsystem of SRR9274711.asm1 (Gibbons-Lab/2021_microbiome_course_data), a genome-scale metabolic model of an organism or community that the file does not name. It holds 29 reactions and 20 genes.
The model file names no subsystems; reactions are grouped by the subsystem or pathway that their identifiers have in BiGG, VMH, KEGG or MetaCyc, so a group may be only a fragment of its pathway.

- 4-Aminobutanal + H2O + Nicotinamide adenine dinucleotide => 4-Aminobutanoate + 2 H+ + Nicotinamide adenine dinucleotide - reduced in the cytosol. Aminobutyraldehyde dehydrogenase (EC 1.2.1.-, 1.2.1.19, 1.2.1.3), encoded by k141_17_146. Rhea 19105, 19106; KEGG R02549; MetaNetX MNXR95191.
- 4-Aminobutanoate + 2-Oxoglutarate => L-Glutamate + Succinic semialdehyde in the cytosol. 4-aminobutyrate transaminase (EC 2.6.1.19), encoded by k141_14_75 or k141_17_84. Rhea 23352, 23353; KEGG R01648; MetaNetX MNXR95186.
- Acetyl-CoA + L-Glutamate => N-Acetyl-L-glutamate + Coenzyme A + H+ in the cytosol. N-acetylglutamate synthase (EC 2.3.1.1), encoded by k141_17_86 or k141_57_10. Rhea 24292, 24293; KEGG R00259; MetaNetX MNXR95259.
- N-Acetyl-L-glutamate + ATP => N-Acetyl-L-glutamyl 5-phosphate + ADP in the cytosol. Acetylglutamate kinase (EC 2.7.2.8), encoded by k141_17_85. Rhea 14629, 14630; KEGG R02649; MetaNetX MNXR95256.
- N-Acetyl-L-glutamate 5-semialdehyde + Nicotinamide adenine dinucleotide phosphate + Phosphate <=> N-Acetyl-L-glutamyl 5-phosphate + H+ + Nicotinamide adenine dinucleotide phosphate - reduced in the cytosol. N-acetyl-g-glutamyl-phosphate reductase (EC 1.2.1.38), encoded by k141_17_87. Rhea 21588, 21589; KEGG R03443; MetaNetX MNXR95530.
- N2-Acetyl-L-ornithine + 2-Oxoglutarate <=> N-Acetyl-L-glutamate 5-semialdehyde + L-Glutamate in the cytosol. Acetylornithine transaminase (EC 2.6.1.11), encoded by k141_17_84. Rhea 18049, 18050; KEGG R02283; MetaNetX MNXR95388.
- ATP + L-Glutamate => ADP + L-Glutamate 5-phosphate in the cytosol. Glutamate 5-kinase (EC 2.7.2.11), encoded by k141_17_55 or k141_49_6. Rhea 14877, 14878; KEGG R00239; MetaNetX MNXR100277.
- L-Glutamate 5-phosphate + H+ + Nicotinamide adenine dinucleotide phosphate - reduced => L-Glutamate 5-semialdehyde + Nicotinamide adenine dinucleotide phosphate + Phosphate in the cytosol. Glutamate-5-semialdehyde dehydrogenase (EC 1.2.1.41), encoded by k141_17_55. Rhea 19541, 19542; KEGG R03313; MetaNetX MNXR99896.
- L-Glutamate 5-semialdehyde => 1-Pyrroline-5-carboxylate + H2O + H+ in the cytosol. L-glutamate 5-semialdehyde dehydratase (spontaneous), spontaneous (no gene). Rhea 28234, 28235; KEGG R03314; MetaNetX MNXR99897.
- 1-Pyrroline-5-carboxylate + 2 H+ + Nicotinamide adenine dinucleotide phosphate - reduced => Nicotinamide adenine dinucleotide phosphate + L-Proline in the cytosol. Pyrroline-5-carboxylate reductase (EC 1.5.1.2), encoded by k141_37_38. Rhea 14109, 14110; KEGG R01251; MetaNetX MNXR102302.
- 1-Pyrroline-5-carboxylate + 2 H+ + Nicotinamide adenine dinucleotide - reduced => Nicotinamide adenine dinucleotide + L-Proline in the cytosol. Pyrroline-5-carboxylate reductase(nadh) (EC 1.5.1.2, 1.5.99.8), encoded by k141_37_38. Rhea 14105, 14106; KEGG R01248; MetaNetX MNXR102303.
- 2-Oxoglutarate + Ornithine <=> L-Glutamate 5-semialdehyde + L-Glutamate in the cytosol. Ornithine transaminase (EC 2.6.1.13), encoded by k141_17_84. Rhea 25160, 25161; KEGG R00667; MetaNetX MNXR102220.
- L-Glutamate 5-phosphate + H+ + Nicotinamide adenine dinucleotide - reduced => L-Glutamate 5-semialdehyde + Nicotinamide adenine dinucleotide + Phosphate in the cytosol. Glutamate 5 semialdehyde dehydrogenase (EC 1.2.1.41), encoded by k141_17_55. MetaNetX MNXR99898.
- H2O + Nicotinamide adenine dinucleotide + Succinic semialdehyde => 2 H+ + Nicotinamide adenine dinucleotide - reduced + Succinate in the cytosol. Succinate-semialdehyde dehydrogenase (NAD) (EC 1.2.1.16, 1.2.1.24), encoded by k141_17_146 or k141_39_24. Rhea 13217, 13218; KEGG R00713; MetaNetX MNXR104540.
- H2O + Nicotinamide adenine dinucleotide phosphate + Succinic semialdehyde => 2 H+ + Nicotinamide adenine dinucleotide phosphate - reduced + Succinate in the cytosol. Succinate-semialdehyde dehydrogenase (NADP) (EC 1.2.1.16, 1.2.1.79), encoded by k141_17_146 or k141_39_24. Rhea 13213, 13214; KEGG R00714; MetaNetX MNXR104541.
- N2-Acetyl-L-ornithine + H2O => Acetate + Ornithine in the cytosol. Acetylornithine deacetylase (EC 3.5.1.14, 3.5.1.16), encoded by k141_17_86. Rhea 15941, 15942; KEGG R00669; MetaNetX MNXR95377.
- Carbamoyl phosphate + Ornithine <=> L-Citrulline + H+ + Phosphate in the cytosol. Ornithine carbamoyltransferase (EC 2.1.3.3), encoded by k141_17_83. Rhea 19513, 19514; KEGG R01398; MetaNetX MNXR102137.
- L-Aspartate + ATP + L-Citrulline => AMP + N(omega)-(L-Arginino)succinate + H+ + Diphosphate in the cytosol. Argininosuccinate synthase (EC 6.3.4.5), encoded by k141_17_80 or k141_17_81. Rhea 10932, 10933; KEGG R01954; MetaNetX MNXR138060.
- N(omega)-(L-Arginino)succinate <=> L-Arginine + Fumarate in the cytosol. Argininosuccinate lyase (EC 4.3.2.1), encoded by k141_17_80 or k141_17_81 or k141_19_20. Rhea 24020, 24021; KEGG R01086; MetaNetX MNXR138059.
- L-Arginine + Pyruvate <=> 2-Oxoarginine + L-Alanine in the cytosol. L Arginine pyruvate transaminase (EC 2.6.1.84), encoded by k141_14_80. Rhea 13833, 13834; KEGG R08197; MetaNetX MNXR96038.
- 2 ATP + L-Glutamine + H2O + Bicarbonate => 2 ADP + Carbamoyl phosphate + L-Glutamate + 2 H+ + Phosphate in the cytosol. Carbamoyl-phosphate synthase (glutamine-hydrolysing) (EC 6.3.5.5), encoded by k141_59_17 or k141_8_59 or k141_8_60 or (k141_8_59 and k141_8_60). Rhea 18633, 18634; KEGG R00575; MetaNetX MNXR96485.
- 5-Methylthio-D-ribose + ATP => 5-Methylthio-5-deoxy-D-ribose 1-phosphate + ADP + H+ in the cytosol. 5-methylthioribose kinase (EC 2.7.1.100), no gene assigned. Rhea 22312, 22313; KEGG R04143; MetaNetX MNXR101760.
- 5-Methylthio-5-deoxy-D-ribose 1-phosphate <=> 5-Methylthio-5-deoxy-D-ribulose 1-phosphate in the cytosol. 5-methylthioribose-1-phosphate isomerase (EC 5.3.1.23), no gene assigned. Rhea 19989, 19990; KEGG R04420; MetaNetX MNXR101759.
- 5-Methylthio-5-deoxy-D-ribulose 1-phosphate => 2,3-diketo-5-methylthio-1-phosphopentane + H2O in the cytosol. 5-Methylthio-5-deoxy-D-ribulose 1-phosphate dehydratase (EC 4.2.1.109), no gene assigned. Rhea 15549, 15550; KEGG R07392; MetaNetX MNXR125830.
- 2-Oxoglutarate + L erythro 4 Hydroxyglutamate => 4 Hydroxy 2 oxoglutarate + L-Glutamate in the cytosol. L erythro 4 Hydroxyglutamate2 oxoglutarate aminotransferase (EC 2.6.1.23), encoded by k141_49_5. MetaNetX MNXR97908.
- L 1 Pyrroline 3 hydroxy 5 carboxylate + 2 H+ + Nicotinamide adenine dinucleotide - reduced => Trans 4 Hydroxy L proline + Nicotinamide adenine dinucleotide in the cytosol. L hydroxyproline reductase  NAD (EC 1.5.1.12, 1.5.1.2), encoded by k141_37_38. KEGG R03291; MetaNetX MNXR100698.
- L 1 Pyrroline 3 hydroxy 5 carboxylate + 2 H+ + Nicotinamide adenine dinucleotide phosphate - reduced <=> Trans 4 Hydroxy L proline + Nicotinamide adenine dinucleotide phosphate in the cytosol. L hydroxyproline reductase  NADP (EC 1.5.1.12, 1.5.1.2), encoded by k141_37_38. KEGG R03293; MetaNetX MNXR100699.
- Trans 4 Hydroxy L proline + Nicotinamide adenine dinucleotide <=> L 1 Pyrroline 3 hydroxy 5 carboxylate + 2 H+ + Nicotinamide adenine dinucleotide - reduced in the cytosol. Trans-4-Hydroxy-L-proline:NAD+ 5-oxidoreductase Arginine and proline metabolism EC:1.5.1.2 (EC 1.5.1.12), encoded by k141_37_38. KEGG R03291; MetaNetX MNXR100698.
- L 1 Pyrroline 3 hydroxy 5 carboxylate + 2 H2O + Nicotinamide adenine dinucleotide => L erythro 4 Hydroxyglutamate + H+ + Nicotinamide adenine dinucleotide - reduced in the cytosol. L-1-pyrroline-3-hydroxy-5-carboxylate dehydrogenase (EC 1.2.1.88, 1.5.1.12), no gene assigned. Rhea 31155, 31156; KEGG R04444; MetaNetX MNXR102616.

Genes: k141_14_75, k141_17_84, k141_17_146, k141_17_85, k141_17_86, k141_57_10, k141_17_87, k141_17_80, k141_17_81, k141_19_20, k141_14_80, k141_59_17, k141_8_59, k141_8_60, k141_49_5, k141_17_55, k141_49_6, k141_37_38, k141_17_83, k141_39_24